AGORA2 Helicobacter pylori Hp P 1: CoA synthesis
Organism: Helicobacter pylori Hp P 1
11 reactions and 10 genes.
Reactions are grouped by the subsystem they have in other AGORA2 strains.

- apoprotein + CoA => acyl carrier protein + H+ + adenosine 3,5-bismonophosphate(4-) in the cytoplasm. acyl-carrier protein synthase (EC 2.7.8.7), encoded by AYS54_RS04995. MetaNetX MNXR81542.
- 3-methyl-2-oxobutanoate + H2O + 5,10-Methylenetetrahydrofolate => 2-Dehydropantoate + 5,6,7,8-Tetrahydrofolate in the cytoplasm. 3-methyl-2-oxobutanoate hydroxymethyltransferase (EC 2.1.2.11), encoded by 992072.3.621.peg. MetaNetX MNXR3626.
- 2-Dehydropantoate + H+ + NADPH <=> NADP+ + (R)-Pantoate in the cytoplasm. 2 dehydropantoate 2 reductase (EC 1.1.1.169), encoded by WP_001207547.1 or AYS54_RS02740. MetaNetX MNXR1788.
- beta-alanine + ATP + (R)-Pantoate => AMP + H+ + (R)-Pantothenate + Diphosphate in the cytoplasm. pantothenate synthase (EC 6.3.2.1), encoded by 992072.3.208.peg. MetaNetX MNXR4088.
- ATP + (R)-Pantothenate => D-4-Phosphopantothenate + ADP + H+ in the cytoplasm. Pantothenate Kinase (EC 2.7.1.33), encoded by 992072.3.1090_9.peg. Rhea 16376; KEGG R03018; MetaNetX MNXR103050.
- D-4-Phosphopantothenate + ATP + L-cysteine => N-((R)-4-Phosphopantothenoyl)-L-cysteine + AMP + H+ + Diphosphate in the cytoplasm. Phosphopantothenate-Cysteine Ligase (EC 6.3.2.-, 6.3.2.5), encoded by AYS54_RS05165. Rhea 25159; KEGG R04230; MetaNetX MNXR103120.
- N-((R)-4-Phosphopantothenoyl)-L-cysteine + H+ => CO2 + Pantetheine 4-phosphate in the cytoplasm. Phosphopantothenoylcysteine Decarboxylase (EC 4.1.1.36), encoded by 992072.3.1070.peg. Rhea 16796; KEGG R03269; MetaNetX MNXR103098.
- ATP + H+ + Pantetheine 4-phosphate => Dephospho-CoA + Diphosphate in the cytoplasm. Phosphopantetheine Adenylyltransferase (Ec 2.7.7.3), encoded by 992072.3.44_15.peg. MetaNetX MNXR4514.
- ATP + Dephospho-CoA => ADP + CoA + H+ in the cytoplasm. Dephospho Coenzyme A Kinase (EC 2.7.1.24), encoded by 992072.3.1061_12.peg. Rhea 18248; KEGG R00130; MetaNetX MNXR97762.
- ATP + pantetheine <=> ADP + H+ + Pantetheine 4-phosphate in the cytoplasm. ATP:Pantothenate 4-Phosphotransferase (EC 2.7.1.33), encoded by 992072.3.1090_9.peg. MetaNetX MNXR5843.
- D-4-Phosphopantothenate + CTP + L-cysteine => N-((R)-4-Phosphopantothenoyl)-L-cysteine + CMP + H+ + Diphosphate in the cytoplasm. (R)-4-Phosphopantothenate:L-Cysteine Ligase Ec:6.3.2.5, encoded by 992072.3.1070.peg. MetaNetX MNXR4400.